Nitrogen metabolism - Pseudomonas savastanoi pv. savastanoi
KEGG pathway psav00910
Organism: Pseudomonas savastanoi pv. savastanoi (Prokaryotes > Bacteria > other Gammaproteobacteria > Pseudomonas)
The steps and any description are KEGG's general ones. This genome's genes are matched to them by orthology.
Only part of this genome's gene assignments is listed here.
Class: Metabolism > Energy metabolism

The biological process of the nitrogen cycle is a complex interplay among different microorganisms catalyzing different reactions, where nitrogen is found in various oxidation states ranging from +5 in nitrate to -3 in ammonia. The core nitrogen cycle involves four reduction pathways and two oxidation pathways. Nitrogen fixation is the process of reducing atmospheric molecular nitrogen to ammonia, a biologically useful reduced form incorporated into amino acids and other vital compounds. The ability of fixing atmospheric nitrogen by the nitrogenase enzyme complex is present in restricted prokaryotes (diazotrophs). The other reduction pathways are assimilatory nitrate reduction and dissimilatory nitrate reduction both for conversion to ammonia, and denitrification. Denitrification is a respiration in which nitrate or nitrite is reduced as a terminal electron acceptor under low oxygen or anoxic conditions, producing gaseous nitrogen compounds (N2, NO and N2O) to the atmosphere. The two oxidation pathways are nitrification and anaerobic ammonium oxidation (anammox). Nitrification is the oxidation of ammonia (NH3) with oxygen into nitrite followed by the oxidation of nitrite into nitrate. The first step is performed by ammonia-oxidizing microorganisms (e.g., Nitrosomonas and Nitrosococcus) and the second step by nitrite-oxidizing microorganisms (e.g., Nitrobacter). Anammox is a biochemical process of oxidizing ammonium (NH4+) into dinitrogen gas (N2) using nitrite as an electron acceptor. It occurs in the anammoxosome, a membrane bound compartment inside the cytoplasm, of anammox bacteria (e.g., Planctomycetes).

Reactions
  Ammonia => L-Glutamine. ATP + L-Glutamate + Ammonia <=> ADP + Orthophosphate + L-Glutamine (R00253, EC 6.3.1.2). Catalysed by glutamine synthetase: PSA3335_08025, PSA3335_11680, PSA3335_17405, PSA3335_26690, PSA3335_26940, PSA3335_26945.
  L-Glutamate <=> Ammonia. L-Glutamate + NAD+ + H2O <=> 2-Oxoglutarate + Ammonia + NADH + H+ (R00243, EC 1.4.1.2). Catalysed by glutamate dehydrogenase: PSA3335_21705.
  L-Glutamate <=> Ammonia. L-Glutamate + NADP+ + H2O <=> 2-Oxoglutarate + Ammonia + NADPH + H+ (R00248, EC 1.4.1.13). Catalysed by glutamate synthase (NADPH) large chain: PSA3335_25260; glutamate synthase (NADPH) small chain: PSA3335_25255.
  L-Glutamine => L-Glutamate. 2 L-Glutamate + NADP+ <=> L-Glutamine + 2-Oxoglutarate + NADPH + H+ (R00114, EC 1.4.1.13). Catalysed by glutamate synthase (NADPH) large chain: PSA3335_25260; glutamate synthase (NADPH) small chain: PSA3335_25255.
  Formamide => Ammonia + Formate. Formamide + H2O <=> Formate + Ammonia (R00524, EC 3.5.1.49). Catalysed by formamidase: amiF (PSA3335_09705).
